One subsystem of Oscillatoria-nigro-viridis (paromita98/RECONSTRUCTION-OF-GENOME-SCALE-METABOLIC-MODEL), a genome-scale metabolic model of an organism or community that the file does not name: 6 reactions.

reaction | equation | compartment | EC | gene rule | PMID
Estradiol-17beta:NAD+ 17-oxidoreductase | NAD + Estradiol ⇌ H+ + NADH + Estrone | cytosol | 1.1.1.62 | - | -
Estradiol-17beta:NADP+ 17-oxidoreductase | NADP + Estradiol ⇌ H+ + NADPH + Estrone | cytosol | 1.1.1.62 | - | -
Estriol:NAD+ 17-oxidoreductase | NAD + Estriol ⇌ H+ + NADH + 16alpha-Hydroxyestrone | cytosol | 1.1.1.62 | - | -
Estriol:NADP+ 17-oxidoreductase | NADP + Estriol ⇌ H+ + NADPH + 16alpha-Hydroxyestrone | cytosol | 1.1.1.62 | - | -
11beta,17beta-dihydroxy-4-androsten-3-one:NAD+ 17-oxidoreductase | NAD + 11beta-Hydroxytestosterone ⇌ H+ + NADH + 4-Androsten-11beta-ol-3,17-dione | cytosol | 1.1.1.62 | - | -
11beta,17beta-dihydroxy-4-androsten-3-one:NADP+ 17-oxidoreductase | NADP + 11beta-Hydroxytestosterone ⇌ H+ + NADPH + 4-Androsten-11beta-ol-3,17-dione | cytosol | 1.1.1.62 | - | -

Subsystem: estradiol biosynthesis I (via estrone)